Path2Models BMID000000141106: Naphthalene degradation
Organism: Shewanella woodyi (strain ATCC 51908 / MS32)
2 reactions and 3 genes.
The model assigns no subsystems; reactions are grouped by the KEGG pathway of their KEGG reaction, so a group may be only a fragment of its pathway. Arrows are two-way because the pipeline did not curate directions.

1. 1-hydroxymethylnaphthalene:NAD+ oxidoreductase (MNXR16994_i), EC 1.1.1.1
   H(+) + NADH(2-) + 1-naphthaldehyde ⇌ (1-naphthyl)methanol + NAD(+)  (intracellular)
   Genes: Swoo_0375 or Swoo_1359 or Swoo_2241

2. (2-naphthyl)methanol:NAD+ oxidoreductase (MNXR12173_i), EC 1.1.1.1, 1.1.1.90
   H(+) + NADH(2-) + 2-naphthaldehyde ⇌ (2-naphthyl)methanol + NAD(+)  (intracellular)
   Genes: Swoo_0375 or Swoo_1359 or Swoo_2241